O-glycan degradation in Streptococcus agalactiae MRI Z1 219
Subsystem of AGORA2 Streptococcus agalactiae MRI Z1 219, a genome-scale metabolic model of Streptococcus agalactiae MRI Z1 219, version 2.01. It holds 4 reactions and 1 gene.

1. GD1b synthase
   CMP-N-acetyl-beta-neuraminate(2-) + ganglioside GM1 <=> CMP + GD1b + proton  (cytosol)
   Genes: SAG0167_RS115795

2. GD2 synthase
   N-Acetyl-D-galactosaminyl-1,4-beta-N-acetylneuraminyl-2,3-alpha-D- galactosyl-1,4-beta-D-glucosylceramide + CMP-N-acetyl-beta-neuraminate(2-) <=> CMP + GD2 + proton  (cytosol)
   Genes: SAG0167_RS115795

3. GQ1 synthase
   CMP-N-acetyl-beta-neuraminate(2-) + GT1a <=> CMP + GQ1 + proton  (cytosol)
   Genes: SAG0167_RS115795

4. GT1b synthase
   CMP-N-acetyl-beta-neuraminate(2-) + N-acetylneuraminosyl-D-galactosyl-N-acetyl-D-galactosaminyl-(N-acetylneuraminosyl)-D-galactosyl-D-glucosylceramide dianion <=> CMP + GT1b + proton  (cytosol)
   Genes: SAG0167_RS115795